# Cardiolipin Biosynthesis CL(16:1(9Z)/18:1(9Z)/18:1(11Z)/18:1(9Z)) (SMP0077894, PW078910)

Organism: Bos taurus
Category: Metabolic

## Description
Cardiolipin (CL) is an important component of the inner mitochondrial membrane where it constitutes about 20% of the total lipid composition. It is essential for the optimal function of numerous enzymes that are involved in mitochondrial energy metabolism. (Wikipedia) Cardiolipin biosynthesis occurs mainly in the mitochondria, but there also exists an alternative synthesis route for CDP-diacylglycerol that takes place in the endoplasmic reticulum. This second route may supplement this pathway. All membrane-localized enzymes are coloured dark green in the image. First, dihydroxyacetone phosphate (or glycerone phosphate) from glycolysis is used by the cytosolic enzyme glycerol-3-phosphate dehydrogenase [NAD(+)] to synthesize sn-glycerol 3-phosphate. Second, the mitochondrial outer membrane enzyme glycerol-3-phosphate acyltransferase esterifies an acyl-group to the sn-1 position of sn-glycerol 3-phosphate to form 1-acyl-sn-glycerol 3-phosphate (lysophosphatidic acid or LPA). Third, the enzyme 1-acyl-sn-glycerol-3-phosphate acyltransferase converts LPA into phosphatidic acid (PA or 1,2-diacyl-sn-glycerol 3-phosphate) by esterifying an acyl-group to the sn-2 position of the glycerol backbone. PA is then transferred to the inner mitochondrial membrane to continue cardiolipin synthesis. Fourth, magnesium-dependent phosphatidate cytidylyltransferase catalyzes the conversion of PA into CDP-diacylglycerol. Fifth, CDP-diacylglycerol--glycerol-3-phosphate 3-phosphatidyltransferase synthesizes phosphatidylglycerophosphate (PGP). Sixth, phosphatidylglycerophosphatase and protein-tyrosine phosphatase dephosphorylates PGP to form phosphatidylglycerol (PG). Last, cardiolipin synthase catalyzes the synthesis of cardiolipin by transferring a phosphatidyl group from a second CDP-diacylglycerol to PG. It requires a divalent metal cation cofactor.

## Proteins
Glycerol-3-phosphate dehydrogenase [NAD(+)], cytoplasmic (GPD1, Q5EA88); Phosphatidate cytidylyltransferase 2 (CDS2, A0JNC1); Dihydroxyacetone phosphate acyltransferase (GNPAT, A4IF87); CDP-diacylglycerol--glycerol-3-phosphate 3-phosphatidyltransferase, mitochondrial (PGS1, Q2KJ28); CRLS1 protein (CRLS1, A5PJS7); Protein tyrosine phosphatase, mitochondrial 1 (PTPMT1, Q2NKZ7); 1-acyl-sn-glycerol-3-phosphate acyltransferase delta (AGPAT4, Q5E9R2)

## Metabolites
CDP-DG(16:1(9Z)/18:1(9Z)); CDP-DG(18:1(11Z)/18:1(9Z)); CL(16:1(9Z)/18:1(9Z)/18:1(11Z)/18:1(9Z)); Coenzyme A; Cytidine monophosphate; Cytidine triphosphate; Dihydroxyacetone phosphate; Glycerol 3-phosphate; Hydrogen Ion; LPA(16:1(9Z)/0:0); NAD; NADH; Oleoyl-CoA; PA(16:1(9Z)/18:1(9Z)); PG(16:1(9Z)/18:1(9Z)); PGP(16:1(9Z)/18:1(9Z)); Palmitoleyl-CoA; Phosphate; Pyrophosphate; Water

## Steps
1. NADH + Dihydroxyacetone phosphate + Hydrogen Ion => NAD + Glycerol 3-phosphate; catalysed by Glycerol-3-phosphate dehydrogenase [NAD(+)], cytoplasmic (GPD1)
2. Palmitoleyl-CoA + Glycerol 3-phosphate => Coenzyme A + LPA(16:1(9Z)/0:0); catalysed by Dihydroxyacetone phosphate acyltransferase (GNPAT)
3. LPA(16:1(9Z)/0:0) + Oleoyl-CoA => PA(16:1(9Z)/18:1(9Z)) + Coenzyme A; catalysed by 1-acyl-sn-glycerol-3-phosphate acyltransferase delta (AGPAT4)
4. Transport: PA(16:1(9Z)/18:1(9Z)) [Mitochondrial Outer Membrane] => PA(16:1(9Z)/18:1(9Z)) [Mitochondrial Inner Membrane]
5. PA(16:1(9Z)/18:1(9Z)) + Cytidine triphosphate => Pyrophosphate + CDP-DG(16:1(9Z)/18:1(9Z)); catalysed by Phosphatidate cytidylyltransferase 2 (CDS2); EC 2.7.7.41
6. Glycerol 3-phosphate + CDP-DG(16:1(9Z)/18:1(9Z)) => Cytidine monophosphate + PGP(16:1(9Z)/18:1(9Z)); catalysed by CDP-diacylglycerol--glycerol-3-phosphate 3-phosphatidyltransferase, mitochondrial (PGS1); EC 2.7.8.5
7. Water + PGP(16:1(9Z)/18:1(9Z)) => PG(16:1(9Z)/18:1(9Z)) + Phosphate; catalysed by Protein tyrosine phosphatase, mitochondrial 1 (PTPMT1)
8. PG(16:1(9Z)/18:1(9Z)) + CDP-DG(18:1(11Z)/18:1(9Z)) => Cytidine monophosphate + CL(16:1(9Z)/18:1(9Z)/18:1(11Z)/18:1(9Z)); catalysed by CRLS1 protein (CRLS1)

## Linked pathways
Glycolysis via Dihydroxyacetone phosphate